One subsystem of AGORA2 Pseudomonas fluorescens LMG 5329, a genome-scale metabolic model of Pseudomonas fluorescens LMG 5329, version 2.01: 19 reactions and 36 genes.
Reactions are grouped by the subsystem they have in other AGORA2 strains.

- Aminoacetaldehyde + H2O + NAD+ <-> Glycine + 2 H+ + NADH in the cytoplasm. aldehyde dehydrogenase (aminoacetaldehyde, nad[c]) (EC 1.2.1.3), encoded by K814_RS26315 or K814_RS07540 or K814_RS17465 or K814_RS04005 or K814_RS04775 or K814_RS23910 or K814_RS21530 or K814_RS00800 or K814_RS06495.
- Acetyl-CoA + Carboxybiotin-carboxyl-carrier protein -> Holocarboxylase (biotin covalent bound to Lys residue of apoC) + Malonyl-CoA in the cytoplasm. Acetyl-CoA:carbon-dioxide ligase (ADP-forming) (EC 6.4.1.2), encoded by K814_RS19675 and K814_RS09245.
- CO2 + NADH + Succinyl-CoA -> 2-Oxoglutarate + CoA + NAD+ in the cytoplasm. 2-Oxogluterate synthase (EC 1.2.4.2, 1.8.1.4, 2.3.1.61), encoded by K814_RS05395 or K814_RS05405 or K814_RS05400.
- D-Glyceraldehyde + H+ + NADH <-> Glycerol + NAD+ in the cytoplasm. alcohol dehydrogenase (glycerol) (EC 1.1.1.1), encoded by K814_RS16080 or K814_RS29190 or K814_RS26925 or K814_RS32370 or K814_RS27640 or K814_RS23970 or K814_RS15425 or K814_RS31970.
- (S)-lactaldehyde + NADP+ <-> H+ + methylglyoxal + NADPH in the cytoplasm. (S)-Lactaldehyde:NADP+ oxidoreductase (EC 1.1.1.283, 1.2.1.49), encoded by K814_RS16720.
- Reduced glutathione + methylglyoxal -> (R)-S-lactoylglutathionate(1-) in the cytoplasm. Lactoylglutathione Lyase (EC 4.4.1.5), encoded by K814_RS20735 or K814_RS02880.
- H2O + (R)-S-lactoylglutathionate(1-) -> Reduced glutathione + H+ + D-lactate in the cytoplasm. Hydroxyacylglutathione Hydrolase (EC 3.1.2.6), encoded by K814_RS08855.
- 2 Ferricytochrome c + D-lactate -> 2 Ferrocytochrome C + 2 H+ + Pyruvate in the cytoplasm. D-Lactate dehydrogenase irreversible (EC 1.1.2.4, 1.1.2.5), encoded by K814_RS25660.
- D-lactate + NAD+ <-> H+ + NADH + Pyruvate in the cytoplasm. D-Lactate Dehydrogenase (EC 1.1.1.28), encoded by K814_RS25660.
- H2O + Pyruvate + Ubiquinone-8 -> Acetate + CO2 + Ubiquinol-8 in the cytoplasm. pyruvate oxidase (EC 1.2.2.2), encoded by K814_RS18985.
- Acetate + ATP <-> Acetyl phosphate + ADP in the cytoplasm. acetate kinase (EC 2.7.2.1), no gene assigned.
- Acetyl-CoA + phosphate <-> Acetyl phosphate + CoA in the cytoplasm. phosphotransacetylase (EC 2.3.1.8), encoded by K814_RS19275.
- D-lactate + Ubiquinone-8 -> Pyruvate + Ubiquinol-8 in the cytoplasm. D-lactate dehydrogenase (EC 1.1.2.4), encoded by K814_RS25660.
- H2O + (S)-lactaldehyde + NAD+ -> 2 H+ + L-lactate + NADH in the cytoplasm. Lactaldehyde Dehydrogenase (EC 1.2.1.22), encoded by K814_RS01580 or K814_RS24660 or K814_RS09600.
- 2 Ferricytochrome c + L-lactate -> 2 Ferrocytochrome C + 2 H+ + Pyruvate in the cytoplasm. L-Lactate dehydrogenase, irreversible, encoded by K814_RS15840 or K814_RS14420.
- L-lactate + Ubiquinone-8 -> Pyruvate + Ubiquinol-8 in the cytoplasm. L-Lactate dehydrogenase (ubiquinone) (EC 1.1.2.3), encoded by K814_RS14420 or K814_RS15840.
- L-lactate + Menaquinone 8 -> Menaquinol 8 + Pyruvate in the cytoplasm. L-Lactate dehydrogenase (menaquinone) (EC 1.1.2.3), encoded by K814_RS14420 or K814_RS15840.
- L-malate + NADP+ -> CO2 + NADPH + Pyruvate in the cytoplasm. Malic Enzyme (NADP) (EC 1.1.1.40), encoded by K814_RS17130.
- H+ + Oxaloacetate + phosphate <-> CO2 + H2O + Phosphoenolpyruvate in the cytoplasm. phosphoenolpyruvate carboxylase, reversible (EC 4.1.1.31), encoded by K814_RS09015.

Genes: K814_RS26315, K814_RS07540, K814_RS17465, K814_RS04005, K814_RS04775, K814_RS23910, K814_RS21530, K814_RS00800, K814_RS06495, K814_RS19675, K814_RS09245, K814_RS05395, K814_RS05405, K814_RS05400, K814_RS16080, K814_RS29190, K814_RS26925, K814_RS32370, K814_RS27640, K814_RS23970, K814_RS15425, K814_RS31970, K814_RS25660, K814_RS08855, K814_RS16720, K814_RS01580, K814_RS24660, K814_RS09600, K814_RS20735, K814_RS02880, K814_RS15840, K814_RS14420, K814_RS17130, K814_RS18985, K814_RS09015, K814_RS19275

Subsystem: Pyruvate metabolism